# Cardiolipin Biosynthesis CL(15:0/i-17:0/21:0/i-24:0) (SMP0223222)

Organism: Homo sapiens
Category: Metabolite Pathway / Metabolic

## Reactions among these elements
1. Dihydroxyacetone phosphate + NADH => Glycerol 3-phosphate + NAD; catalysed by Glycerol-3-phosphate dehydrogenase [NAD(+)], cytoplasmic (GPD1)
2. CDP-DG(15:0/15:0) + Glycerol 3-phosphate => PGP(15:0/15:0) + Cytidine monophosphate; catalysed by CDP-diacylglycerol--glycerol-3-phosphate 3-phosphatidyltransferase, mitochondrial

## Proteins
Glycerol-3-phosphate dehydrogenase [NAD(+)], cytoplasmic (GPD1, P21695); 1-Acyl-sn-glycerol-3-phosphate acyltransferase epsilon (AGPAT5, Q9NUQ2); Phosphatidate cytidylyltransferase 2 (CDS2, O95674); CDP-diacylglycerol--glycerol-3-phosphate 3-phosphatidyltransferase, mitochondrial (PGS1, Q32NB8); Phosphatidylglycerophosphatase and protein-tyrosine phosphatase 1 (PTPMT1, Q8WUK0); Cardiolipin synthase (CRLS1, Q9UJA2); Glycerol-3-phosphate acyltransferase

## Genes in the diagram
GPAM

## Metabolites
CDP-DG(15:0/15:0); Coenzyme A; Cytidine monophosphate; Cytidine triphosphate; Dihydroxyacetone phosphate; Glycerol 3-phosphate; Hydrogen Ion; LysoPA(15:0/0:0); NAD; NADH; Oleoyl-CoA; PA(15:0/15:0); PG(16:0/16:0); PGP(15:0/15:0); Phosphate; Pyrophosphate; Tetradecanoyl-CoA ; Water

## Summary
Cardiolipin (CL) is an important component of the inner mitochondrial membrane where it constitutes about 20% of the total lipid composition. It is essential for the optimal function of numerous enzymes that are involved in mitochondrial energy metabolism (Wikipedia). Cardiolipin biosynthesis occurs mainly in the mitochondria, but there also exists an alternative synthesis route for CDP-diacylglycerol that takes place in the endoplasmic reticulum. This second route may supplement this pathway. All membrane-localized enzymes are coloured dark green in the image. First, dihydroxyacetone phosphate (or glycerone phosphate) from glycolysis is used by the cytosolic enzyme glycerol-3-phosphate dehydrogenase [NAD(+)] to synthesize sn-glycerol 3-phosphate. Second, the mitochondrial outer membrane enzyme glycerol-3-phosphate acyltransferase esterifies an acyl-group to the sn-1 position of sn-glycerol 3-phosphate to form 1-acyl-sn-glycerol 3-phosphate (lysophosphatidic acid or LPA). Third, the enzyme 1-acyl-sn-glycerol-3-phosphate acyltransferase converts LPA into phosphatidic acid (PA or 1,2-diacyl-sn-glycerol 3-phosphate) by esterifying an acyl-group to the sn-2 position of the glycerol backbone. PA is then transferred to the inner mitochondrial membrane to continue cardiolipin synthesis. Fourth, magnesium-dependent phosphatidate cytidylyltransferase catalyzes the conversion of PA into CDP-diacylglycerol. Fifth, CDP-diacylglycerol--glycerol-3-phosphate 3-phosphatidyltransferase synthesizes phosphatidylglycerophosphate (PGP). Sixth, phosphatidylglycerophosphatase and protein-tyrosine phosphatase dephosphorylates PGP to form phosphatidylglycerol (PG). Last, cardiolipin synthase catalyzes the synthesis of cardiolipin by transferring a phosphatidyl group from a second CDP-diacylglycerol to PG. It requires a divalent metal cation cofactor.

## References
PMID 16678169, PMID 21173190, PMID 22409430, PMID 18238778, PMID 24549054, PMID 7772607, PMID 14702039, PMID 17974005